Terpenoid backbone biosynthesis in Microcystis aeruginosa PCC 9432
Subsystem of Microcystis_aeruginosa_PCC_9432_net_KBase_model (jackmeersman/ComputationalBiologyResearch), a genome-scale metabolic model of Microcystis aeruginosa PCC 9432. It holds 14 reactions and 11 genes.
The model file names no subsystems; reactions are grouped by the subsystem or pathway that their identifiers have in BiGG, VMH, KEGG or MetaCyc, so a group may be only a fragment of its pathway.

1. dimethyallyl diphosphate:NADP+ oxidoreductase, EC 1.17.1.2
   NADPH + H+ + 1-Hydroxy-2-methyl-2-butenyl 4-diphosphate => H2O + NADP + DMAPP  (cytosol_0)
   Genes: kb|g.24951.CDS.4880

2. Isopentenyl-diphosphate delta3-delta2-isomerase, EC 5.3.3.2
   Isopentenyldiphosphate <=> DMAPP  (cytosol_0)
   Genes: kb|g.24951.CDS.1413

3. Dimethylallyl-diphosphate:isopentenyl-diphosphate, EC 2.5.1.1
   Isopentenyldiphosphate + DMAPP => PPi + H+ + Geranyldiphosphate  (cytosol_0)
   Genes: (kb|g.24951.CDS.1622) and (kb|g.24951.CDS.1622) and (kb|g.24951.CDS.1622)

4. Geranyl-diphosphate:isopentenyl-diphosphate geranyltrans-transferase, EC 2.5.1.10
   Isopentenyldiphosphate + Geranyldiphosphate => PPi + H+ + Farnesyldiphosphate  (cytosol_0)
   Genes: ((kb|g.24951.CDS.4451)) or ((kb|g.24951.CDS.1622) and (kb|g.24951.CDS.1622) and (kb|g.24951.CDS.1622)) or ((kb|g.24951.CDS.1622))

5. trans trans Farnesyl diphosphate isopentenyl diphosphate farnesyltranstransferase, EC 2.5.1.29
   Isopentenyldiphosphate + Farnesyldiphosphate => PPi + H+ + Geranylgeranyl diphosphate  (cytosol_0)
   Genes: ((kb|g.24951.CDS.1622)) or ((kb|g.24951.CDS.4451)) or ((kb|g.24951.CDS.2511))

6. Undecaprenyl diphosphate synthase, EC 2.5.1.31
   8 Isopentenyldiphosphate + Farnesyldiphosphate <=> 8 PPi + 8 H+ + Bactoprenyl diphosphate  (cytosol_0)
   Genes: kb|g.24951.CDS.1061

7. 1-Deoxy-D-xylulose-5-phosphate isomeroreductase, EC 1.1.1.267
   NADP + 2-C-methyl-D-erythritol4-phosphate <=> NADPH + H+ + 1-deoxy-D-xylulose5-phosphate  (cytosol_0)
   Genes: kb|g.24951.CDS.2355

8. 1-hydroxy-2-methyl-2-(E)-butenyl 4-diphosphate reductase (dmpp), EC 1.17.1.2
   NADH + H+ + 1-Hydroxy-2-methyl-2-butenyl 4-diphosphate => H2O + NAD + DMAPP  (cytosol_0)
   Genes: kb|g.24951.CDS.4880

9. ATP:(R)-mevalonate 5-phosphotransferase, EC 2.7.1.36
   ATP + Mevalonic acid <=> ADP + H+ + 5-phosphomevalonate  (cytosol_0)
   Genes: kb|g.24951.CDS.741

10. isopentenyl diphosphate NAD oxidoreductase, EC 1.17.1.2
   NADH + H+ + 1-Hydroxy-2-methyl-2-butenyl 4-diphosphate => H2O + NAD + Isopentenyldiphosphate  (cytosol_0)
   Genes: kb|g.24951.CDS.4880

11. CTP: 2-C-Methyl-D-erythritol 4-phosphate cytidylyltransferase, EC 2.7.7.60
   CTP + 2-C-methyl-D-erythritol4-phosphate <=> PPi + 4--cytidine5-diphospho-2-C-methyl-D-erythritol  (cytosol_0)
   Genes: kb|g.24951.CDS.269

12. ATP 4 Cytidine 5 diphospho 2 C methyl D erythritol 2 phosphotransferase, EC 2.7.1.148
   ATP + 4--cytidine5-diphospho-2-C-methyl-D-erythritol <=> ADP + H+ + 2-phospho-4--cytidine5-diphospho-2-C-methyl-D-erythritol  (cytosol_0)
   Genes: kb|g.24951.CDS.5124

13. 2 Phospho 4 cytidine 5 diphospho 2 C methyl D erythritol CMP lyase cyclizing, EC 4.6.1.12
   2-phospho-4--cytidine5-diphospho-2-C-methyl-D-erythritol <=> CMP + 2-C-methyl-D-erythritol2-4-cyclodiphosphate  (cytosol_0)
   Genes: kb|g.24951.CDS.4059

14. isopentenyl-diphosphate:NAD(P)+ oxidoreductase, EC 1.17.1.2
   NADPH + H+ + 1-Hydroxy-2-methyl-2-butenyl 4-diphosphate => H2O + NADP + Isopentenyldiphosphate  (cytosol_0)
   Genes: kb|g.24951.CDS.4880

Genes: kb|g.24951.CDS.4880, kb|g.24951.CDS.1622, kb|g.24951.CDS.4451, kb|g.24951.CDS.2511, kb|g.24951.CDS.2355, kb|g.24951.CDS.1413, kb|g.24951.CDS.4059, kb|g.24951.CDS.5124, kb|g.24951.CDS.741, kb|g.24951.CDS.269, kb|g.24951.CDS.1061